Pathway: Basal transcription factors - Paenibacillus sp. FSL H7-0357
KEGG pathway paeh03022
Organism: Paenibacillus sp. FSL H7-0357 (Prokaryotes > Bacteria > Bacilli > Paenibacillus)
The steps and any description are KEGG's general ones. This genome's genes are matched to them by orthology.
Class: Genetic Information Processing > Transcription

## Genes
* H70357_14920: helicase [K10843; EC 5.6.2.4]
* H70357_33280: ATP-dependent helicase [K10844; EC 5.6.2.3]
